AGORA2 Escherichia coli KTE35: Pentose phosphate pathway
Organism: Escherichia coli KTE35
31 reactions and 42 genes.

- 5-Dehydro-D-gluconate + H+ + NADPH <=> D-gluconate + NADP+ in the cytosol. 5-dehydro-D-gluconate reductase (EC 1.1.1.69), no gene assigned.
- ATP + D-gluconate => 6-Phospho-D-gluconate + ADP + H+ in the cytosol. gluconokinase (EC 2.7.1.12), encoded by (WP_000108330.1 or WC3_RS02875) or (WC3_RS02875 or WP_000108330.1).
- 6-Phospho-D-gluconate => 2-Dehydro-3-deoxy-D-gluconate 6-phosphate + H2O in the cytosol. 6-phosphogluconate dehydratase (EC 4.2.1.12), encoded by 1169320.3.2057_2.peg.
- 2-Dehydro-3-deoxy-D-gluconate 6-phosphate => Glyceraldehyde 3-phosphate + Pyruvate in the cytosol. 2-dehydro-3-deoxy-phosphogluconate aldolase (EC 4.1.2.14), no gene assigned.
- 2-deoxy-D-ribose 5-phosphate(2-) <=> Acetaldehyde + Glyceraldehyde 3-phosphate in the cytosol. 2-Deoxy-D-ribose-5-phosphate acetaldehyde-lyase (EC 4.1.2.4), encoded by WC3_RS21510.
- Glyceraldehyde 3-phosphate + Sedoheptulose 7-phosphate <=> D-Erythrose 4-phosphate + D-Fructose 6-phosphate in the cytosol. Transaldolase (EC 2.2.1.2), encoded by 1169320.3.3236_41.peg or 1169320.3.482_41.peg.
- Sedoheptulose 1,7-bisphosphate <=> Dihydroxyacetone phosphate + D-Erythrose 4-phosphate in the cytosol. Sedoheptulose 1,7-bisphosphate D-glyceraldehyde-3-phosphate-lyase (EC 4.1.2.13), encoded by WC3_RS05700 or WC3_RS11650 or WP_000440781.1.
- D-Erythrose 4-phosphate + D-xylulose 5-phosphate(2-) <=> D-Fructose 6-phosphate + Glyceraldehyde 3-phosphate in the cytosol. Transketolase (EC 2.2.1.1), encoded by 1169320.3.3237_42.peg or 1169320.3.3701_42.peg.
- H+ + Thiamine diphosphate + D-xylulose 5-phosphate(2-) <=> alpha,beta-Dihydroxyethyl-ThDP + Glyceraldehyde 3-phosphate in the cytosol. D-xylulose-5-phosphate:thiamin diphosphate glycolaldehydetransferase, encoded by WP_000006797.1.
- alpha-D-Ribose 5-phosphate + D-xylulose 5-phosphate(2-) <=> Glyceraldehyde 3-phosphate + Sedoheptulose 7-phosphate in the cytosol. Transketolase (EC 2.2.1.1), encoded by 1169320.3.3237_42.peg or 1169320.3.3701_42.peg.
- ATP + Sedoheptulose 7-phosphate => ADP + H+ + Sedoheptulose 1,7-bisphosphate in the cytosol. ATPSedoheptulose 7-phosphate 1-phosphotransferase (EC 2.7.1.11), encoded by WC3_RS00155.
- 6-Phospho-D-gluconate + NADP+ => CO2 + NADPH + D-ribulose 5-phosphate(2-) in the cytosol. Phosphogluconate Dehydrogenase (EC 1.1.1.351, 1.1.1.44), encoded by 1169320.3.2333_18.peg.
- D-ribulose 5-phosphate(2-) <=> D-xylulose 5-phosphate(2-) in the cytosol. Ribulose 5-Phosphate 3-Epimerase (EC 5.1.3.1), encoded by (WP_000816280.1 or WC3_RS03115) or (WC3_RS11920 or WP_001702367.1).
- alpha-D-Ribose 5-phosphate <=> D-ribulose 5-phosphate(2-) in the cytosol. Ribose-5-Phosphate Isomerase (EC 5.3.1.6), no gene assigned.
- ATP + 2-deoxy-D-ribose => 2-deoxy-D-ribose 5-phosphate(2-) + ADP + H+ in the cytosol. Deoxyribokinase (EC 2.7.1.15), encoded by WP_016231021.1 or WP_000621656.1 or WP_001300603.1 or WC3_RS01015.
- 2-Deoxy-D-ribose 1-phosphate <=> 2-deoxy-D-ribose 5-phosphate(2-) in the cytosol. 2-Deoxy-D-Ribose 1-Phosphate 1, 5-Phosphomutase Ec:5.4.2.7, encoded by (WC3_RS21500 or WP_016230812.1 or WP_000090611.1) or WC3_RS22700.
- beta-D-glucose 6-phosphate + NADP+ <=> 6-phospho-D-glucono-1,5-lactone + H+ + NADPH in the cytosol. beta-D-Glucose-6-phosphateNADP+ 1-oxoreductase (EC 1.1.1.49), encoded by 1169320.3.2058_46.peg.
- 6-phospho-D-glucono-1,5-lactone + H2O => 6-Phospho-D-gluconate + H+ in the cytosol. 6-Phosphogluconolactonase (EC 3.1.1.31), encoded by 1169320.3.3059_32.peg.
- D-Glucose 6-phosphate + NADP+ => 6-phospho-D-glucono-1,5-lactone + H+ + NADPH in the cytosol. glucose 6-phosphate dehydrogenase, encoded by 1169320.3.2058_46.peg.
- D-glucose [periplasm] + H2O [periplasm] + Ubiquinone-8 [cytosol] => D-gluconate [periplasm] + H+ [periplasm] + Ubiquinol-8 [cytosol]. Glucose dehydrogenase (ubiquinone-8 as acceptor), periplasmatic, no gene assigned.
- D-glucose + Ubiquinone-8 => Gluconolactone + Ubiquinol-8 in the cytosol. D-glucose:ubiquinone oxidoreductase, encoded by WP_016230825.1.
- beta D-glucose + Menaquinone 8 <=> Gluconolactone + Menaquinol 8 in the cytosol. beta-D-Glucose:quinone 1-oxoreductase (menaquinone), encoded by 1169320.3.602_17.peg.
- beta D-glucose + Ubiquinone-8 => Gluconolactone + Ubiquinol-8 in the cytosol. beta-D-Glucose:quinone 1-oxoreductase (ubiquinone), irreversible, encoded by 1169320.3.602_17.peg.
- Sedoheptulose + ATP <=> Sedoheptulose 1-phosphate + ADP + H+ in the cytosol. ATP:Sedoheptulose 1-Phosphotransferase (EC 2.7.1.3), encoded by WC3_RS17160.
- 5-Dehydro-D-gluconate + H+ + NADH <=> L-Idonate + NAD+ in the cytosol. L-idonate 5-dehydrogenase (EC 1.1.1.264), no gene assigned.
- alpha-D-Ribose 1-phosphate <=> alpha-D-Ribose 5-phosphate in the cytosol. Phosphopentomutase (EC 5.4.2.-, 5.4.2.2, 5.4.2.7), encoded by (WC3_RS21500 or WP_016230812.1 or WP_000090611.1) or (WC3_RS15935 or WP_000775794.1) or WC3_RS22700.
- ATP + alpha-D-Ribose 5-phosphate <=> AMP + H+ + 5-Phospho-alpha-D-ribose 1-diphosphate in the cytosol. Phosphoribosylpyrophosphate Synthetase (EC 2.7.6.1), encoded by WP_001298109.1 or WC3_RS11025.
- ATP + D-ribose => ADP + H+ + alpha-D-Ribose 5-phosphate in the cytosol. Ribokinase (EC 2.7.1.15), encoded by WP_016231021.1 or WP_000621656.1 or WP_001300603.1 or WC3_RS01015.
- ATP + D-ribulose => ADP + H+ + D-ribulose 5-phosphate(2-) in the cytosol. D-Ribulokinase (EC 2.7.1.47), encoded by (WC3_RS21095 or WP_000951855.1) or WC3_RS11655 or (WC3_RS11615 or WP_001195568.1).
- ATP + L-Ribulose => ADP + H+ + L-Ribulose 5-phosphate in the cytosol. L-ribulokinase (L-ribulose) (EC 2.7.1.16), encoded by WC3_RS21095 or WP_000951855.1.
- ATP + D-xylulose => ADP + H+ + D-xylulose 5-phosphate(2-) in the cytosol. Xylulokinase (EC 2.7.1.17), encoded by WC3_RS11680 or WC3_RS02055.

Genes: WP_016231021.1, WP_000621656.1, WP_001300603.1, WC3_RS01015, WC3_RS21510, 1169320.3.2057_2.peg, WC3_RS05700, WC3_RS11650, WP_000440781.1, 1169320.3.2058_46.peg, WP_016230825.1, 1169320.3.2333_18.peg, WP_000108330.1, WC3_RS02875, 1169320.3.602_17.peg, WC3_RS17160, WC3_RS00155, 1169320.3.3059_32.peg, WC3_RS21500, WP_016230812.1, WP_000090611.1, WC3_RS15935, WP_000775794.1, WC3_RS22700, WP_001298109.1, WC3_RS11025, WC3_RS21095, WP_000951855.1, WC3_RS11655, WC3_RS11615, WP_001195568.1, WP_000816280.1, WC3_RS03115, WC3_RS11920, WP_001702367.1, 1169320.3.3236_41.peg, 1169320.3.482_41.peg, WP_000006797.1, 1169320.3.3237_42.peg, 1169320.3.3701_42.peg, WC3_RS11680, WC3_RS02055